Burkholderia_xenovorans_LB400_SEED_model (yw595/SEED): L-Arabinose utilization
Organism: Paraburkholderia xenovorans LB400
3 reactions and 5 genes.

1. 2,5-dioxopentanoate:NADP+ 5-oxidoreductase, EC 1.2.1.26
   H2O + NADP + 2,5-Dioxopentanoate <-> NADPH + 2-Oxoglutarate + 2 H+  (cytosol)
   Genes: (peg.1516) or (peg.4620) or (peg.6395)

2. L-Arabinono-1,4-lactone lactonohydrolase, EC 3.1.1.15
   H2O + L-Arabinono-1,4-lactone <-> H+ + L-Arabinonate  (cytosol)
   Genes: peg.2256

3. L-Arabinonate hydro-lyase, EC 4.2.1.25
   L-Arabinonate -> H2O + 2-Dehydro-3-deoxy-L-pentonate  (cytosol)
   Genes: peg.4784

Genes: peg.1516, peg.4620, peg.6395, peg.4784, peg.2256